One subsystem of EMBL GEMs Clostridium cadaveris AGR2141, a genome-scale metabolic model of Clostridium cadaveris AGR2141: 3 reactions and 5 genes.
The model file names no subsystems; reactions are grouped by the subsystem or pathway that their identifiers have in BiGG, VMH, KEGG or MetaCyc, so a group may be only a fragment of its pathway.

reaction | equation | compartment | EC | gene rule | PMID
Acyl-CoA dehydrogenase (butanoyl-CoA) | Crotonoyl-CoA + H+ + Nicotinamide adenine dinucleotide - reduced => Butanoyl-CoA + Nicotinamide adenine dinucleotide | cytosol | 1.3.99.2 | WP_027637603.1 or WP_027637642.1 or acrC [WP_027638569_1] | -
Acyl-CoA dehydrogenase (hexanoyl-CoA) | H+ + Trans-Hex-2-enoyl-CoA + Nicotinamide adenine dinucleotide - reduced => Hexanoyl-CoA (n-C6:0CoA) + Nicotinamide adenine dinucleotide | cytosol | 1.3.1.44 | WP_027637603.1 or acrC [WP_027638569_1] | -
Fatty acid  CoA ligase  tetradecanoate | ATP + Coenzyme A + Tetradecanoate (n-C14:0) => AMP + Diphosphate + Tetradecanoyl-CoA (n-C14:0CoA) | cytosol | - | KQH81_RS14405 [WP_035770280_1] or WP_035770903.1 | -

Subsystem: Fatty Acid Degradation